AGORA2 Staphylococcus aureus M1367: Exchange/demand reaction
Organism: Staphylococcus aureus M1367
183 reactions and 112 genes.

1. Demand for ATP, Cytosolic
   ATP + H2O → ADP + H+ + phosphate  (cytosol)

2. DNA replication
   → DNA replication  (cytosol)
   Genes: (U7Y_RS16945 or U7Y_RS12220 or U7Y_RS05695) and U7Y_RS11360 and U7Y_RS09565 and U7Y_RS09445 and U7Y_RS08120 and U7Y_RS17365 and unknown gene and U7Y_RS15245 and U7Y_RS15265 and U7Y_RS09115 and U7Y_RS15260 and U7Y_RS08690 and U7Y_RS07410 and U7Y_RS08115 and U7Y_RS10120 and U7Y_RS11365 and U7Y_RS07600 and U7Y_RS15240 and U7Y_RS09120 and U7Y_RS10030 and U7Y_RS07515 and U7Y_RS17410 and unknown gene

3. Protein biosynthesis
   → Protein biosynthesis  (cytosol)
   Genes: U7Y_RS10025 and U7Y_RS04260 and U7Y_RS10005 and U7Y_RS04170 and U7Y_RS11340 and U7Y_RS15280 and U7Y_RS07550 and U7Y_RS12890 and U7Y_RS09935 and unknown gene and U7Y_RS16940 and U7Y_RS07035 and U7Y_RS08600 and U7Y_RS09865 and U7Y_RS12930 and U7Y_RS15310 and U7Y_RS07535 and (U7Y_RS08030 or U7Y_RS17770 or U7Y_RS09390) and U7Y_RS12920 and U7Y_RS12975 and U7Y_RS12815 and U7Y_RS06350 and U7Y_RS12940 and U7Y_RS07040 and U7Y_RS17535 and U7Y_RS11345 and U7Y_RS07315 and U7Y_RS07630 and U7Y_RS10200 and U7Y_RS10395 and U7Y_RS10010 and U7Y_RS06985 and U7Y_RS09785 and unknown gene and U7Y_RS07715 and U7Y_RS15235 and U7Y_RS12900 and U7Y_RS04220 and U7Y_RS17440 and U7Y_RS09510 and U7Y_RS11335 and U7Y_RS12960 and (U7Y_RS0104070 or U7Y_RS17575) and U7Y_RS04230 and U7Y_RS12855 and U7Y_RS10250 and U7Y_RS12840 and unknown gene and U7Y_RS09855 and U7Y_RS12850 and U7Y_RS12945 and U7Y_RS16950 and U7Y_RS12970 and (U7Y_RS08035 or U7Y_RS12910) and U7Y_RS04555 and U7Y_RS12950 and U7Y_RS12935 and U7Y_RS12905 and U7Y_RS12885 and U7Y_RS04255 and U7Y_RS07465 and U7Y_RS09780 and U7Y_RS12965 and U7Y_RS07425 and U7Y_RS12335 and U7Y_RS09725 and U7Y_RS12980 and U7Y_RS04180 and U7Y_RS12955 and U7Y_RS12925 and U7Y_RS04225 and U7Y_RS09560 and U7Y_RS12860 and U7Y_RS12810 and U7Y_RS12915 and U7Y_RS12895 and U7Y_RS12880

4. RNA transcription
   → RNA transcription  (cytosol)
   Genes: U7Y_RS08615 and U7Y_RS15230 and unknown gene and U7Y_RS07545 and U7Y_RS15340 and U7Y_RS12845 and U7Y_RS07680 and U7Y_RS07510 and unknown gene and U7Y_RS09440 and U7Y_RS04240 and U7Y_RS15335 and U7Y_RS04245

Boundary reactions, cytosol, leaves the system: 4-Hydroxy-benzyl alcohol; 5-deoxyribose; 5-Methylthio-D-ribose; S-Adenosyl-4-methylthio-2-oxobutanoate; Hydroquinone; Sodium; Biotin; 5-Deoxyadenosine; teichuronic acid (GlcA + GalNac, 45 repeating unit).

Boundary reactions, cytosol, both ways: 4,5-dihydroxy-2,3-pentanedione; Produced biomass; Peptidoglycan polymer (n-1 subunits); Sulfur.

Boundary reactions, extracellular space, both ways: 2-Oxobutanoate; 5-Aminosalicylic Acid (Mesalamine); 7-Aminoclonazepam; Acetate; N-Acetyl-5-Aminosalicylic Acid; Acetaldehyde; N-acetyl-D-glucosamine; N-Acetylisoniazid; N-acetylneuraminate; (R)-Acetoin; Adenine; Adenosine; Adenosylcobalamin; 2-Oxoglutarate; D-alanine; L-alanine; L-alanyl-L-aspartate; L-alanyl-L-glutamine; L-alanyl-L-glutamate; L-alanylglycine; L-alanyl-L-histidine; L-alanyl-L-leucine; L-alanyl-L-threonine; 7-Amino Nitrozepam; L-arabinose; Arbutin; L-arginine; Arsenobetaine; arsenite; arsenate; L-aspartate; Biotin; benzoate; Benzamide; calcium(2+); Cob(I)alamin; Cadmium; L-cysteinylglycine; Chloramphenicol; Choline; Choline sulfate; Citrate; Chloride; Carbon dioxide; Co2+; L-Carnitine; crotonobetaine; Cu2+; L-cysteine; Cytidine; Clonazepam; 2-deoxyadenosine; Deoxycytidine; Gemcitabine; 2,2-Difluorodeoxyuridine; Deoxyguanosine; Diacetyl; Deoxyinosine; 2-deoxy-D-ribose; Deoxyuridine; Ethanol; formaldehyde; Fe2+; Fe3+; Ferrichrome; Folate; Formate; D-Fructose; L-Fucose 1-phosphate; D-Glucose 6-phosphate; D-Galactose; galactitol; D-Glucosamine; gamma-butyrobetaine; D-glucose; D-gluconate; L-glutamine; L-glutamate; Glycine; Glycyl-L-asparagine; Glycyl-L-aspartate; glycine betaine; Glycerol; Glycerol 3-phosphate; Gly-Cys; Glycyl-L-glutamine; Glycyl-L-glutamate; Glycylleucine; Glycyl-L-methionine; Glycylphenylalanine; Glycylproline; Glycyl-L-tyrosine; proton; Water; Hydrogen sulfide; Hg2+; L-histidine; L-isoleucine; Inosine; Isoniazid; potassium; D-lactate; L-lactate; Lactose; L-leucine; L-lysine; L-malate; Maltose; Maltohexaose; maltotriose; D-Mannose; D-Mannose 6-phosphate; methanol; D-Methionine; L-methionine; L-methionyl-L-alanine; L-methionine-R-sulfoxide; L-Methionine Sulfoxide; magnesium; Mn2+; D-Mannitol; Menaquinone 7; Menaquinone 8; Sodium; Nicotinate; Nicotinamide; Nitrosochloramphenicol; Ammonium; nickel; Nitrite; Nitrate; Nitrazepam, Benzalin, Neozepam; O2; Ornithine; Lead; Protoheme; hydrogenphosphate; Pimelate; (R)-Pantothenate; Diphosphate; L-proline; Putrescine; R406; R788 (Fostamatinib); D-ribose; Riboflavin; Salicin; D-glucitol; D-serine; L-serine.

Boundary reactions, extracellular space, both ways: Siroheme; sulfate; Spermidine; Succinate; Sucrose; Thiamin; Thymidine; trimethylamine; Trimethylamine N-oxide; Trehalose; uracil; Urea; Uridine; L-valine; Xanthine; Zinc.

Genes: U7Y_RS16945, U7Y_RS12220, U7Y_RS05695, U7Y_RS11360, U7Y_RS09565, U7Y_RS09445, U7Y_RS08120, U7Y_RS17365, U7Y_RS15245, U7Y_RS15265, U7Y_RS09115, U7Y_RS15260, U7Y_RS08690, U7Y_RS07410, U7Y_RS08115, U7Y_RS10120, U7Y_RS11365, U7Y_RS07600, U7Y_RS15240, U7Y_RS09120, U7Y_RS10030, U7Y_RS07515, U7Y_RS17410, U7Y_RS10025, U7Y_RS04260, U7Y_RS10005, U7Y_RS04170, U7Y_RS11340, U7Y_RS15280, U7Y_RS07550, U7Y_RS12890, U7Y_RS09935, U7Y_RS16940, U7Y_RS07035, U7Y_RS08600, U7Y_RS09865, U7Y_RS12930, U7Y_RS15310, U7Y_RS07535, U7Y_RS08030, U7Y_RS17770, U7Y_RS09390, U7Y_RS12920, U7Y_RS12975, U7Y_RS12815, U7Y_RS06350, U7Y_RS12940, U7Y_RS07040, U7Y_RS17535, U7Y_RS11345, U7Y_RS07315, U7Y_RS07630, U7Y_RS10200, U7Y_RS10395, U7Y_RS10010, U7Y_RS06985, U7Y_RS09785, U7Y_RS07715, U7Y_RS15235, U7Y_RS12900, U7Y_RS04220, U7Y_RS17440, U7Y_RS09510, U7Y_RS11335, U7Y_RS12960, U7Y_RS0104070, U7Y_RS17575, U7Y_RS04230, U7Y_RS12855, U7Y_RS10250, U7Y_RS12840, U7Y_RS09855, U7Y_RS12850, U7Y_RS12945, U7Y_RS16950, U7Y_RS12970, U7Y_RS08035, U7Y_RS12910, U7Y_RS04555, U7Y_RS12950, U7Y_RS12935, U7Y_RS12905, U7Y_RS12885, U7Y_RS04255, U7Y_RS07465, U7Y_RS09780, U7Y_RS12965, U7Y_RS07425, U7Y_RS12335, U7Y_RS09725, U7Y_RS12980, U7Y_RS04180, U7Y_RS12955, U7Y_RS12925, U7Y_RS04225, U7Y_RS09560, U7Y_RS12860, U7Y_RS12810, U7Y_RS12915, U7Y_RS12895, U7Y_RS12880, U7Y_RS08615, U7Y_RS15230, U7Y_RS07545, U7Y_RS15340, U7Y_RS12845, U7Y_RS07680, U7Y_RS07510, U7Y_RS09440, U7Y_RS04240, U7Y_RS15335, U7Y_RS04245